Pathway: Metabolic pathways - Enterocloster clostridioformis (part 2 of 3)
KEGG pathway eclf01100
Organism: Enterocloster clostridioformis (Prokaryotes > Bacteria > Clostridia > Enterocloster)
Projected from a reference pathway through KEGG orthologs, so not all of it need apply to this organism.
Only part of this genome's gene assignments is listed here.

Shikimate pathway, phosphoenolpyruvate + erythrose-4P => chorismate (module M00022, partly present)
6) Shikimate 3-phosphate <=> 5-O-(1-Carboxyvinyl)-3-phosphoshikimate. Phosphoenolpyruvate + Shikimate 3-phosphate <=> Orthophosphate + 5-O-(1-Carboxyvinyl)-3-phosphoshikimate (R03460, EC 2.5.1.19). Catalysed by 3-phosphoshikimate 1-carboxyvinyltransferase: aroA (QMP25_13480).
7) 5-O-(1-Carboxyvinyl)-3-phosphoshikimate <=> Chorismate. 5-O-(1-Carboxyvinyl)-3-phosphoshikimate <=> Chorismate + Orthophosphate (R01714, EC 4.2.3.5). Catalysed by chorismate synthase: aroC (QMP25_31590).

Thiamine biosynthesis, prokaryotes, AIR (+ DXP/tyrosine) => TMP/TPP (module M00127, partly present)
1) Sulfur-carrier protein <=> Adenylyl-[sulfur-carrier protein]. Reaction R07459.
2) Adenylyl-[sulfur-carrier protein] <=> Thiocarboxy-[sulfur-carrier protein]. [Enzyme]-S-sulfanylcysteine + Adenylyl-[sulfur-carrier protein] + Reduced acceptor <=> AMP + Thiocarboxy-[sulfur-carrier protein] + [Enzyme]-cysteine + Acceptor (R07461, EC 2.8.1.4). Catalysed by tRNA uracil 4-sulfurtransferase: thiI (QMP25_22455).
3) New starting compound: L-Tyrosine <=> Iminoglycine. L-Tyrosine + S-Adenosyl-L-methionine + Reduced acceptor <=> Iminoglycine + 4-Cresol + 5'-Deoxyadenosine + L-Methionine + Acceptor (R10246, EC 4.1.99.19). Catalysed by 2-iminoacetate synthase: hydG (QMP25_02960).
4) 1-Deoxy-D-xylulose 5-phosphate + Iminoglycine + Thiocarboxy-[sulfur-carrier protein] <=> 2-[(2R,5Z)-2-Carboxy-4-methylthiazol-5(2H)-ylidene]ethyl phosphate. Reaction R10247.
5) 2-[(2R,5Z)-2-Carboxy-4-methylthiazol-5(2H)-ylidene]ethyl phosphate <=> 2-(2-Carboxy-4-methylthiazol-5-yl)ethyl phosphate. Reaction R09977.
6) New starting compound: Aminoimidazole ribotide <=> 4-Amino-2-methyl-5-(phosphooxymethyl)pyrimidine. Aminoimidazole ribotide + S-Adenosyl-L-methionine <=> 4-Amino-2-methyl-5-(phosphooxymethyl)pyrimidine + 5'-Deoxyadenosine + L-Methionine + Formate + CO (R03472, EC 4.1.99.17). Catalysed by phosphomethylpyrimidine synthase: thiC (QMP25_14345).
7) 4-Amino-2-methyl-5-(phosphooxymethyl)pyrimidine <=> 4-Amino-5-hydroxymethyl-2-methylpyrimidine diphosphate. Reaction R04509 (thiD), as in step 3 of module M00899.
8) 4-Amino-5-hydroxymethyl-2-methylpyrimidine diphosphate + 2-(2-Carboxy-4-methylthiazol-5-yl)ethyl phosphate <=> Thiamin monophosphate. 4-Amino-5-hydroxymethyl-2-methylpyrimidine diphosphate + 2-(2-Carboxy-4-methylthiazol-5-yl)ethyl phosphate <=> Thiamin monophosphate + Diphosphate + CO2 (R10712, EC 2.5.1.3). Catalysed by thiamine-phosphate pyrophosphorylase: thiE.
9) Thiamin monophosphate <=> Thiamin diphosphate. Reaction R00617.

Glycine cleavage system (module M00621, partly present)
1) Glycine + Lipoylprotein <=> [Protein]-S8-aminomethyldihydrolipoyllysine + CO2 (R03425, EC 1.4.4.2). Catalysed by glycine cleavage system P protein (glycine dehydrogenase) subunit 1: gcvPA (QMP25_31075).
2) [Protein]-S8-aminomethyldihydrolipoyllysine + Tetrahydrofolate <=> Dihydrolipoylprotein + 5,10-Methylenetetrahydrofolate + Ammonia (R04125, EC 2.1.2.10). Catalysed by glycine cleavage system T protein (aminomethyltransferase): gcvT (QMP25_31065).
3) Dihydrolipoylprotein <=> Lipoylprotein. Dihydrolipoylprotein + NAD+ <=> Lipoylprotein + NADH + H+ (R03815, EC 1.8.1.4). Catalysed by dihydrolipoyl dehydrogenase: lpdA.
4) From the substrate of step 2: Glycine + Tetrahydrofolate <=> Ammonia + 5,10-Methylenetetrahydrofolate. Glycine + Tetrahydrofolate + NAD+ <=> 5,10-Methylenetetrahydrofolate + Ammonia + CO2 + NADH + H+ (R01221, EC 1.4.1.27). Catalysed by glycine cleavage system P protein (glycine dehydrogenase) subunit 1: gcvPA; dihydrolipoyl dehydrogenase: lpdA; glycine cleavage system T protein (aminomethyltransferase): gcvT; glycine cleavage system H protein: gcvH (QMP25_31070).

UDP-MurNAc biosynthesis, Fru-6P => UDP-MurNAc (module M00995, partly present)
1) D-Fructose 6-phosphate <=> D-Glucosamine 6-phosphate. L-Glutamine + D-Fructose 6-phosphate <=> L-Glutamate + D-Glucosamine 6-phosphate (R00768, EC 2.6.1.16). Catalysed by glutamine---fructose-6-phosphate transaminase (isomerizing): glmS (QMP25_08500).
2) D-Glucosamine 6-phosphate <=> alpha-D-Glucosamine 1-phosphate. alpha-D-Glucosamine 1-phosphate <=> D-Glucosamine 6-phosphate (R02060, EC 5.4.2.10). Catalysed by phosphoglucosamine mutase: glmM (QMP25_25990).
3) alpha-D-Glucosamine 1-phosphate <=> N-Acetyl-alpha-D-glucosamine 1-phosphate. Reaction R05332.
4) N-Acetyl-alpha-D-glucosamine 1-phosphate <=> UDP-N-acetyl-alpha-D-glucosamine. Reaction R00416.
5) UDP-N-acetyl-alpha-D-glucosamine <=> UDP-N-acetyl-3-(1-carboxyvinyl)-D-glucosamine. Reaction R00660.
6) UDP-N-acetyl-3-(1-carboxyvinyl)-D-glucosamine <=> UDP-N-acetylmuramate. UDP-N-acetylmuramate + NAD+ <=> UDP-N-acetyl-3-(1-carboxyvinyl)-D-glucosamine + NADH + H+ (R03191, EC 1.3.1.98). Catalysed by UDP-N-acetylmuramate dehydrogenase: murB (QMP25_05585). Alternatively: UDP-N-acetylmuramate + NADP+ <=> UDP-N-acetyl-3-(1-carboxyvinyl)-D-glucosamine + NADPH + H+ (R03192, EC 1.3.1.98). Catalysed by UDP-N-acetylmuramate dehydrogenase: murB.

CDP-Abe biosynthesis, Glc-1P => CDP-Abe (module M01030, partly present)
1) D-Glucose 1-phosphate <=> CDP-glucose. CTP + D-Glucose 1-phosphate <=> Diphosphate + CDP-glucose (R00956, EC 2.7.7.33). Catalysed by glucose-1-phosphate cytidylyltransferase: rfbF (QMP25_25710).
2) CDP-glucose <=> CDP-4-dehydro-6-deoxy-D-glucose. CDP-glucose <=> CDP-4-dehydro-6-deoxy-D-glucose + H2O (R02426, EC 4.2.1.45). Catalysed by CDP-glucose 4,6-dehydratase: rfbG (QMP25_25700).
3) CDP-4-dehydro-6-deoxy-D-glucose <=> CDP-4-dehydro-3,6-dideoxy-D-glucose. CDP-4-dehydro-3,6-dideoxy-D-glucose + NAD+ + H2O <=> CDP-4-dehydro-6-deoxy-D-glucose + NADH + H+ (R03391, EC 1.17.1.1). Catalysed by CDP-4-dehydro-6-deoxyglucose reductase, E1: rfbH (QMP25_25695). Alternatively: CDP-4-dehydro-3,6-dideoxy-D-glucose + NADP+ + H2O <=> CDP-4-dehydro-6-deoxy-D-glucose + NADPH + H+ (R03392, EC 1.17.1.1). Catalysed by CDP-4-dehydro-6-deoxyglucose reductase, E1: rfbH.
4) CDP-4-dehydro-3,6-dideoxy-D-glucose <=> CDP-abequose. Reaction R08711.

Guanine ribonucleotide biosynthesis, IMP => GDP,GTP (module M00050, partly present)
1) IMP <=> Xanthosine 5'-phosphate. Reaction R01130.
2) Xanthosine 5'-phosphate <=> GMP. ATP + Xanthosine 5'-phosphate + Ammonia <=> AMP + Diphosphate + GMP (R01230, EC 6.3.5.2). Catalysed by GMP synthase (glutamine-hydrolysing): guaA (QMP25_39110). Alternatively: ATP + Xanthosine 5'-phosphate + L-Glutamine + H2O <=> AMP + Diphosphate + GMP + L-Glutamate (R01231, EC 6.3.5.2). Catalysed by GMP synthase (glutamine-hydrolysing): guaA.
3) GMP <=> GDP. ATP + GMP <=> ADP + GDP (R00332, EC 2.7.4.8). Catalysed by guanylate kinase: gmk (QMP25_09975).
4) GDP <=> GTP. Reaction R00330.

Pyrimidine ribonucleotide biosynthesis, UMP => UDP/UTP,CDP/CTP (module M00052, partly present)
1) UMP <=> UDP. ATP + UMP <=> ADP + UDP (R00158, EC 2.7.4.22). Catalysed by uridylate kinase: pyrH (QMP25_06860).
2) UDP <=> UTP. Reaction R00156.
3) UTP <=> CTP. ATP + UTP + Ammonia <=> ADP + Orthophosphate + CTP (R00571, EC 6.3.4.2). Catalysed by CTP synthase: QMP25_21975. Alternatively: ATP + UTP + L-Glutamine + H2O <=> ADP + Orthophosphate + CTP + L-Glutamate (R00573, EC 6.3.4.2). Catalysed by CTP synthase: QMP25_21975.
4) CTP <=> CDP. Reaction R00570.

Isoleucine biosynthesis, pyruvate => 2-oxobutanoate (module M00535, partly present)
1) Pyruvate <=> (R)-2-Methylmalate. Reaction R07399.
2) (R)-2-Methylmalate <=> 2-Methylmaleate. (R)-2-Methylmalate <=> 2-Methylmaleate + H2O (R03896, EC 4.2.1.35). Catalysed by 3-isopropylmalate/(R)-2-methylmalate dehydratase large subunit: leuC; 3-isopropylmalate/(R)-2-methylmalate dehydratase small subunit: leuD.
3) 2-Methylmaleate <=> D-erythro-3-Methylmalate. 2-Methylmaleate + H2O <=> D-erythro-3-Methylmalate (R03898, EC 4.2.1.35). Catalysed by 3-isopropylmalate/(R)-2-methylmalate dehydratase large subunit: leuC; 3-isopropylmalate/(R)-2-methylmalate dehydratase small subunit: leuD.
4) D-erythro-3-Methylmalate <=> 2-Oxobutanoate. 2-Oxobutanoate + CO2 + NADH + H+ <=> D-erythro-3-Methylmalate + NAD+ (R00994, EC 1.1.1.85). Catalysed by 3-isopropylmalate dehydrogenase: leuB.

Arginine biosynthesis, ornithine => arginine (module M00844, partly present)
1) Carbamoyl phosphate + L-Ornithine <=> L-Citrulline. Carbamoyl phosphate + L-Ornithine <=> Orthophosphate + L-Citrulline (R01398, EC 2.1.3.3). Catalysed by ornithine carbamoyltransferase: argF (QMP25_14050).
2) L-Citrulline + L-Aspartate <=> N-(L-Arginino)succinate. Reaction R01954.
3) N-(L-Arginino)succinate <=> L-Arginine + Fumarate. N-(L-Arginino)succinate <=> Fumarate + L-Arginine (R01086, EC 4.3.2.1). Catalysed by argininosuccinate lyase: argH (QMP25_16905).

Further reactions
Hexanoyl-CoA <=> trans-Hex-2-enoyl-CoA. Hexanoyl-CoA + FAD <=> trans-Hex-2-enoyl-CoA + FADH2 (R04751, EC 1.3.8.1). Catalysed by butyryl-CoA dehydrogenase: QMP25_14960.
3-Oxohexanoyl-CoA <=> Butanoyl-CoA + Acetyl-CoA. Acetyl-CoA + Butanoyl-CoA <=> CoA + 3-Oxohexanoyl-CoA (R01177, EC 2.3.1.9). Catalysed by acetyl-CoA C-acetyltransferase: QMP25_28560.
Butanoyl-CoA <=> Crotonoyl-CoA. Butanoyl-CoA + FAD <=> FADH2 + Crotonoyl-CoA (R01175, EC 1.3.8.1). Catalysed by butyryl-CoA dehydrogenase: QMP25_14960.
Crotonoyl-CoA <=> (S)-3-Hydroxybutanoyl-CoA. (S)-3-Hydroxybutanoyl-CoA <=> Crotonoyl-CoA + H2O (R03026, EC 4.2.1.150). Catalysed by short-chain-enoyl-CoA hydratase: QMP25_14970.
Acetoacetyl-CoA <=> Acetyl-CoA. 2 Acetyl-CoA <=> CoA + Acetoacetyl-CoA (R00238, EC 2.3.1.9). Catalysed by acetyl-CoA C-acetyltransferase: QMP25_28560.
Acetyl-CoA <=> Malonyl-CoA. ATP + Acetyl-CoA + HCO3- <=> ADP + Orthophosphate + Malonyl-CoA (R00742, EC 6.4.1.2). Catalysed by acetyl-CoA carboxylase, biotin carboxylase subunit: QMP25_29115; acetyl-CoA carboxylase carboxyl transferase subunit alpha: accA (QMP25_08125), accA (QMP25_18430); acetyl-CoA carboxylase carboxyl transferase subunit beta: QMP25_08120, accD (QMP25_18435).
3-Oxopropanoate <=> 3-Hydroxypropanoate. 3-Hydroxypropanoate + NADP+ <=> 3-Oxopropanoate + NADPH + H+ (R09289, EC 1.1.1.298). Catalysed by 3-hydroxypropionate dehydrogenase (NADP+): QMP25_29370.
Fumarate <=> (S)-Malate. (S)-Malate <=> Fumarate + H2O (R01082, EC 4.2.1.2). Catalysed by fumarate hydratase subunit alpha: QMP25_29500; fumarate hydratase, class II: fumC (QMP25_07645).
Acetaldehyde <=> Acetyl-CoA. Acetaldehyde + CoA + NAD+ <=> Acetyl-CoA + NADH + H+ (R00228, EC 1.2.1.10). Catalysed by acetaldehyde dehydrogenase / alcohol dehydrogenase: adhE (QMP25_29640).
Pyruvate <=> Phosphoenolpyruvate. ATP + Pyruvate + Orthophosphate <=> AMP + Phosphoenolpyruvate + Diphosphate (R00206, EC 2.7.9.1). Catalysed by pyruvate, orthophosphate dikinase: ppdK (QMP25_36680).
Oxaloacetate + Acetyl-CoA <=> Citrate. Citrate + CoA <=> Acetyl-CoA + H2O + Oxaloacetate (R00351, EC 2.3.3.5). Catalysed by 2-methylcitrate synthase: QMP25_13415.
2-Oxoglutarate <=> L-Glutamate. L-Glutamate + NADP+ + H2O <=> 2-Oxoglutarate + Ammonia + NADPH + H+ (R00248, EC 1.4.1.13, 1.4.1.4). Catalysed by glutamate dehydrogenase (NADP+): gdhA (QMP25_29680); glutamate synthase (NADPH) small chain: gltA (QMP25_20190), QMP25_40555.
5-Methylthio-D-ribose <=> S-Methyl-5-thio-D-ribose 1-phosphate. ATP + 5-Methylthio-D-ribose <=> ADP + S-Methyl-5-thio-D-ribose 1-phosphate (R04143, EC 2.7.1.100). Catalysed by 5-methylthioribose kinase: mtnK (QMP25_28520).
5'-Methylthioadenosine <=> S-Methyl-5-thio-D-ribose 1-phosphate. 5'-Methylthioadenosine + Orthophosphate <=> Adenine + S-Methyl-5-thio-D-ribose 1-phosphate (R01402, EC 2.4.2.28). Catalysed by purine-nucleoside/S-methyl-5'-thioadenosine phosphorylase / adenosine deaminase: pgeF (QMP25_10130).
S-Methyl-5-thio-D-ribose 1-phosphate <=> S-Methyl-5-thio-D-ribulose 1-phosphate (R04420, EC 5.3.1.23). Catalysed by methylthioribose-1-phosphate isomerase: mtnA (QMP25_28515).
Cobalt-sirohydrochlorin <=> Cobalt-factor III. Cobalt-sirohydrochlorin + S-Adenosyl-L-methionine <=> Cobalt-factor III + S-Adenosyl-L-homocysteine (R05808, EC 2.1.1.151). Catalysed by precorrin-2/cobalt-factor-2 C20-methyltransferase: cobI.
Cobalt-precorrin 4 <=> Cobalt-precorrin 5A. Cobalt-precorrin 4 + S-Adenosyl-L-methionine <=> Cobalt-precorrin 5A + S-Adenosyl-L-homocysteine (R05810, EC 2.1.1.271). Catalysed by precorrin-4/cobalt-precorrin-4 C11-methyltransferase: cobM.
Cobalt-precorrin 5B <=> Cobalt-precorrin 6. Cobalt-precorrin 5B + S-Adenosyl-L-methionine <=> Cobalt-precorrin 6 + S-Adenosyl-L-homocysteine (R07773, EC 2.1.1.195). Catalysed by cobalt-precorrin-5B (C1)-methyltransferase: cbiD (QMP25_10810).
Cobalt-precorrin 6 <=> Cobalt-dihydro-precorrin 6. Cobalt-precorrin 6 + NADH + H+ <=> Cobalt-dihydro-precorrin 6 + NAD+ (R05812, EC 1.3.1.106). Catalysed by precorrin-6A/cobalt-precorrin-6A reductase: cobK.
Cobalt-dihydro-precorrin 6 <=> Cobalt-precorrin 7. Cobalt-dihydro-precorrin 6 + S-Adenosyl-L-methionine <=> Cobalt-precorrin 7 + S-Adenosyl-L-homocysteine + CO2 (R07774, EC 2.1.1.196). Catalysed by precorrin-6B C5,15-methyltransferase / cobalt-precorrin-6B C5,C15-methyltransferase: cbiE.
Cobalt-precorrin 7 <=> Cobalt-precorrin 8. Cobalt-precorrin 7 + S-Adenosyl-L-methionine <=> Cobalt-precorrin 8 + S-Adenosyl-L-homocysteine (R07775, EC 2.1.1.289). Catalysed by precorrin-6B C5,15-methyltransferase / cobalt-precorrin-6B C5,C15-methyltransferase: cbiE.
Cobyrinate <=> Cob(II)yrinate a,c diamide. Cobyrinate + 2 L-Glutamine + 2 ATP + 2 H2O <=> Cob(II)yrinate a,c diamide + 2 L-Glutamate + 2 ADP + 2 Orthophosphate (R05815, EC 6.3.5.11). Catalysed by cobyrinic acid a,c-diamide synthase: QMP25_10790.
5-Phosphoribosylamine <=> 5'-Phosphoribosylglycinamide. ATP + 5-Phosphoribosylamine + Glycine <=> ADP + Orthophosphate + 5'-Phosphoribosylglycinamide (R04144, EC 6.3.4.13). Catalysed by phosphoribosylamine---glycine ligase: purD (QMP25_16035).
5'-Phosphoribosylglycinamide <=> 5'-Phosphoribosyl-N-formylglycinamide. 10-Formyltetrahydrofolate + 5'-Phosphoribosylglycinamide <=> Tetrahydrofolate + 5'-Phosphoribosyl-N-formylglycinamide (R04325, EC 2.1.2.2). Catalysed by phosphoribosylglycinamide formyltransferase 1: purN (QMP25_16040).
2-(Formamido)-N1-(5'-phosphoribosyl)acetamidine <=> Aminoimidazole ribotide. ATP + 2-(Formamido)-N1-(5'-phosphoribosyl)acetamidine <=> ADP + Orthophosphate + Aminoimidazole ribotide (R04208, EC 6.3.3.1). Catalysed by phosphoribosylformylglycinamidine cyclo-ligase: purM (QMP25_16045).
5-Carboxyamino-1-(5-phospho-D-ribosyl)imidazole <=> 1-(5-Phospho-D-ribosyl)-5-amino-4-imidazolecarboxylate (R07405, EC 5.4.99.18). Catalysed by 5-(carboxyamino)imidazole ribonucleotide mutase: purE (QMP25_16050).
1-(5'-Phosphoribosyl)-5-amino-4-(N-succinocarboxamide)-imidazole <=> 1-(5'-Phosphoribosyl)-5-amino-4-imidazolecarboxamide. 1-(5'-Phosphoribosyl)-5-amino-4-(N-succinocarboxamide)-imidazole <=> Fumarate + 1-(5'-Phosphoribosyl)-5-amino-4-imidazolecarboxamide (R04559, EC 4.3.2.2). Catalysed by adenylosuccinate lyase: purB (QMP25_10445).
Glycine <=> L-Serine. 5,10-Methylenetetrahydrofolate + Glycine + H2O <=> Tetrahydrofolate + L-Serine (R00945, EC 2.1.2.1). Catalysed by glycine hydroxymethyltransferase: glyA (QMP25_37495).
Hydroxypyruvate <=> D-Glycerate. D-Glycerate + NAD+ <=> Hydroxypyruvate + NADH + H+ (R01388, EC 1.1.1.29). Catalysed by glycerate dehydrogenase: QMP25_37580.
L-Glutamate <=> L-Glutamyl-tRNA(Glu). tRNA(Glu) + L-Glutamate + ATP <=> L-Glutamyl-tRNA(Glu) + Diphosphate + AMP (R05578, EC 6.1.1.17). Catalysed by glutamyl-tRNA synthetase: gltX (QMP25_03035).
Porphobilinogen <=> Hydroxymethylbilane. 4 Porphobilinogen + H2O <=> Hydroxymethylbilane + 4 Ammonia (R00084, EC 2.5.1.61). Catalysed by hydroxymethylbilane synthase: hemC (QMP25_08715).
Hydroxymethylbilane <=> Uroporphyrinogen III. Hydroxymethylbilane <=> Uroporphyrinogen III + H2O (R03165, EC 4.2.1.75). Catalysed by uroporphyrinogen III methyltransferase / synthase: cobA.
2-Phosphoglycolate <=> Glycolate. 2-Phosphoglycolate + H2O <=> Glycolate + Orthophosphate (R01334, EC 3.1.3.18). Catalysed by phosphoglycolate phosphatase: QMP25_02880.
Malonyl-[acp] methyl ester <=> 3-Ketoglutaryl-[acp] methyl ester. Malonyl-[acp] methyl ester + Malonyl-[acyl-carrier protein] <=> 3-Ketoglutaryl-[acp] methyl ester + CO2 + Acyl-carrier protein (R10115, EC 2.3.1.179). Catalysed by 3-oxoacyl-[acyl-carrier-protein] synthase II: fabF.
Glutaryl-[acp] methyl ester <=> 3-Ketopimeloyl-[acp] methyl ester. Glutaryl-[acp] methyl ester + Malonyl-[acyl-carrier protein] <=> 3-Ketopimeloyl-[acp] methyl ester + CO2 + Acyl-carrier protein (R10119, EC 2.3.1.179). Catalysed by 3-oxoacyl-[acyl-carrier-protein] synthase II: fabF.
Uridine <=> alpha-D-Ribose 1-phosphate. Uridine + Orthophosphate <=> Uracil + alpha-D-Ribose 1-phosphate (R01876, EC 2.4.2.3). Catalysed by uridine phosphorylase: QMP25_07565.
Guanosine <=> alpha-D-Ribose 1-phosphate. Guanosine + Orthophosphate <=> Guanine + alpha-D-Ribose 1-phosphate (R02147, EC 2.4.2.1). Catalysed by purine-nucleoside phosphorylase: deoD (QMP25_09520); purine-nucleoside/S-methyl-5'-thioadenosine phosphorylase / adenosine deaminase: pgeF.
D-Ribulose 1-phosphate <=> Glycerone phosphate. D-Ribulose 1-phosphate <=> Glycerone phosphate + Glycolaldehyde (R12696, EC 4.1.2.17). Catalysed by L-fuculose-phosphate aldolase: QMP25_28505.
beta-D-Glucuronoside <=> D-Glucuronate. H2O + beta-D-Glucuronoside <=> D-Glucuronate + Alcohol (R01478, EC 3.2.1.31). Catalysed by beta-glucuronidase: uidA (QMP25_14285), uidA (QMP25_36860).
Adenosyl cobyrinate hexaamide <=> Adenosyl cobinamide. ATP + Adenosyl cobyrinate hexaamide + (R)-1-Aminopropan-2-ol <=> ADP + Orthophosphate + Adenosyl cobinamide (R07302, EC 6.3.1.10). Catalysed by adenosylcobinamide-phosphate synthase: cbiB (QMP25_10765).
Adenosyl cobyrinate hexaamide <=> Adenosyl cobinamide phosphate. Adenosyl cobyrinate hexaamide + D-1-Aminopropan-2-ol O-phosphate + ATP <=> Adenosyl cobinamide phosphate + ADP + Orthophosphate (R06529, EC 6.3.1.10). Catalysed by adenosylcobinamide-phosphate synthase: cbiB.
Dimethylbenzimidazole <=> N1-(5-Phospho-alpha-D-ribosyl)-5,6-dimethylbenzimidazole. Nicotinate D-ribonucleotide + Dimethylbenzimidazole <=> Nicotinate + N1-(5-Phospho-alpha-D-ribosyl)-5,6-dimethylbenzimidazole + H+ (R04148, EC 2.4.2.21). Catalysed by nicotinate-nucleotide--dimethylbenzimidazole phosphoribosyltransferase: cobT (QMP25_10785).
(GlcA)2 (GlcNAc)1 (S)1 <=> (GlcA)1 (GlcNAc)1 (S)1. G13040 + H2O <=> G09660 + D-Glucuronate (R07818, EC 3.2.1.31). Catalysed by beta-glucuronidase: uidA.
Phenylacetic acid <=> Phenylacetyl-CoA. ATP + Phenylacetic acid + CoA <=> AMP + Diphosphate + Phenylacetyl-CoA (R02539, EC 6.2.1.30). Catalysed by phenylacetate-CoA ligase: QMP25_32950.
Nicotinate D-ribonucleotide <=> Deamino-NAD+. ATP + Nicotinate D-ribonucleotide <=> Diphosphate + Deamino-NAD+ (R03005, EC 2.7.7.18). Catalysed by nicotinate-nucleotide adenylyltransferase: nadD (QMP25_08230).
Oxaloacetate + Propanoyl-CoA <=> 2-Methylcitrate. 2-Methylcitrate + CoA <=> Propanoyl-CoA + Oxaloacetate + H2O (R00931, EC 2.3.3.5). Catalysed by 2-methylcitrate synthase: QMP25_13415.
Oxaloacetate <=> Phosphoenolpyruvate. ATP + Oxaloacetate <=> ADP + Phosphoenolpyruvate + CO2 (R00341, EC 4.1.1.49). Catalysed by phosphoenolpyruvate carboxykinase (ATP): pckA (QMP25_11650).
D-Fructose 6-phosphate <=> D-Mannose 6-phosphate. D-Mannose 6-phosphate <=> D-Fructose 6-phosphate (R00772, EC 5.3.1.8). Catalysed by mannose-6-phosphate isomerase: QMP25_01060.
Oxaloacetate <=> L-Aspartate. L-Aspartate + 2-Oxoglutarate <=> Oxaloacetate + L-Glutamate (R00355, EC 2.6.1.1). Catalysed by aspartate aminotransferase: QMP25_11595.
N-Acetyl-L-citrulline <=> L-Citrulline. N-Acetyl-L-citrulline + H2O <=> Acetate + L-Citrulline (R09107, EC 3.5.1.16). Catalysed by acetylornithine deacetylase: QMP25_04800.
Anthraniloyl-CoA <=> 2-Methylquinolin-4-ol. Anthraniloyl-CoA + 2 Malonyl-CoA <=> 2-Methylquinolin-4-ol + 3 CO2 + 3 CoA (R12049, EC 2.3.1.-). Catalysed by acyl carrier protein: QMP25_09000.
Indoleglycerol phosphate <=> Indole. Indoleglycerol phosphate <=> Indole + D-Glyceraldehyde 3-phosphate (R02340, EC 4.2.1.20). Catalysed by tryptophan synthase alpha chain: trpA (QMP25_26965).
Pantetheine 4'-phosphate <=> Dephospho-CoA. ATP + Pantetheine 4'-phosphate <=> Diphosphate + Dephospho-CoA (R03035, EC 2.7.7.3). Catalysed by pantetheine-phosphate adenylyltransferase: coaD (QMP25_09855), coaD (QMP25_14980).
Acetyl phosphate <=> Acetyl-CoA. Acetyl-CoA + Orthophosphate <=> CoA + Acetyl phosphate (R00230, EC 2.3.1.8). Catalysed by phosphate acetyltransferase: pta (QMP25_09330).
CO2 <=> CO. CO + H2O + 2 Oxidized ferredoxin <=> CO2 + 2 Reduced ferredoxin + 2 H+ (R07157, EC 1.2.7.4). Catalysed by anaerobic carbon-monoxide dehydrogenase catalytic subunit: cooS (QMP25_09340).
5,10-Methylenetetrahydrofolate <=> 5-Methyltetrahydrofolate. 5-Methyltetrahydrofolate + NAD+ <=> 5,10-Methylenetetrahydrofolate + NADH + H+ (R07168, EC 1.5.1.54). Catalysed by methylenetetrahydrofolate reductase (NADH): metF (QMP25_13910), metF (QMP25_40460).
2-Oxo-3-hydroxy-4-phosphobutanoate <=> O-Phospho-4-hydroxy-L-threonine. O-Phospho-4-hydroxy-L-threonine + 2-Oxoglutarate <=> 2-Oxo-3-hydroxy-4-phosphobutanoate + L-Glutamate (R05085, EC 2.6.1.52). Catalysed by phosphoserine aminotransferase: serC (QMP25_22300).
Adenosine <=> Inosine. Adenosine + H2O <=> Inosine + Ammonia (R01560, EC 3.5.4.4). Catalysed by adenosine deaminase: add (QMP25_41375); purine-nucleoside/S-methyl-5'-thioadenosine phosphorylase / adenosine deaminase: pgeF.
Inosine <=> Hypoxanthine. Inosine + Orthophosphate <=> Hypoxanthine + alpha-D-Ribose 1-phosphate (R01863, EC 2.4.2.1). Catalysed by purine-nucleoside phosphorylase: deoD; purine-nucleoside/S-methyl-5'-thioadenosine phosphorylase / adenosine deaminase: pgeF.
Hypoxanthine <=> Xanthine. Hypoxanthine + NAD+ + H2O <=> Xanthine + NADH + H+ (R01768, EC 1.17.1.4). Catalysed by xanthine dehydrogenase FAD-binding subunit: xdhB (QMP25_14395), xdhB (QMP25_16770); xanthine dehydrogenase iron-sulfur-binding subunit: QMP25_16765.
Xanthine <=> Urate. Xanthine + NAD+ + H2O <=> Urate + NADH + H+ (R02103, EC 1.17.1.4). Catalysed by xanthine dehydrogenase FAD-binding subunit: xdhB; xanthine dehydrogenase iron-sulfur-binding subunit: QMP25_16765.
Thiamin monophosphate <=> Thiamine. Thiamin monophosphate + H2O <=> Thiamine + Orthophosphate (R02135, EC 3.1.3.100). Catalysed by ribosome biogenesis GTPase / thiamine phosphate phosphatase: rsgA (QMP25_06400).
2-trans,6-trans-Farnesal <=> Farnesoic acid. 2-trans,6-trans-Farnesal + NAD+ + H2O <=> Farnesoic acid + NADH + H+ (R08146, EC 1.2.1.3). Catalysed by aldehyde dehydrogenase (NAD+): QMP25_18300.
5,6-Dihydrouracil <=> 3-Ureidopropionate. 5,6-Dihydrouracil + H2O <=> 3-Ureidopropionate (R02269, EC 3.5.2.2). Catalysed by dihydropyrimidinase: hydA (QMP25_01500), hydA (QMP25_16275), hydA (QMP25_38580).
(R)-5,6-Dihydrothymine <=> (R)-3-Ureidoisobutyrate. (R)-5,6-Dihydrothymine + H2O <=> (R)-3-Ureidoisobutyrate (R03055, EC 3.5.2.2). Catalysed by dihydropyrimidinase: hydA.
L-Glutamine <=> Carbamoyl phosphate. 2 ATP + L-Glutamine + HCO3- + H2O <=> 2 ADP + Orthophosphate + L-Glutamate + Carbamoyl phosphate (R00575, EC 6.3.5.5). Catalysed by carbamoyl-phosphate synthase large subunit: carB (QMP25_21400).
Carbamoyl phosphate <=> N-Carbamoyl-L-aspartate. Carbamoyl phosphate + L-Aspartate <=> Orthophosphate + N-Carbamoyl-L-aspartate (R01397, EC 2.1.3.2). Catalysed by aspartate carbamoyltransferase catalytic subunit: pyrB (QMP25_06580).
N-Carbamoyl-L-aspartate <=> (S)-Dihydroorotate. (S)-Dihydroorotate + H2O <=> N-Carbamoyl-L-aspartate (R01993, EC 3.5.2.3). Catalysed by dihydroorotase: QMP25_07605, QMP25_31705.
Orotate + 5-Phospho-alpha-D-ribose 1-diphosphate <=> Orotidine 5'-phosphate. Orotidine 5'-phosphate + Diphosphate <=> Orotate + 5-Phospho-alpha-D-ribose 1-diphosphate (R01870, EC 2.4.2.10). Catalysed by orotate phosphoribosyltransferase: pyrE (QMP25_16075).
Orotidine 5'-phosphate <=> UMP. Orotidine 5'-phosphate <=> UMP + CO2 (R00965, EC 4.1.1.23). Catalysed by orotidine-5'-phosphate decarboxylase: pyrF (QMP25_16090).
Dethiobiotin <=> Biotin. Dethiobiotin + Sulfur donor + 2 S-Adenosyl-L-methionine + 2 e- + 2 H+ <=> Biotin + 2 L-Methionine + 2 5'-Deoxyadenosine (R01078, EC 2.8.1.6). Catalysed by biotin synthase: hydE (QMP25_27375).
L-Threonine <=> 2-Oxobutanoate. L-Threonine <=> 2-Oxobutanoate + Ammonia (R00996, EC 4.3.1.19). Catalysed by threonine dehydratase: ilvA (QMP25_08825).
dUMP <=> dTMP. dUMP + 5,10-Methylenetetrahydrofolate <=> Dihydrofolate + dTMP (R02101, EC 2.1.1.45). Catalysed by thymidylate synthase: thyA (QMP25_20215).
1-(2-Carboxyphenylamino)-1-deoxy-D-ribulose 5-phosphate <=> Indoleglycerol phosphate. 1-(2-Carboxyphenylamino)-1-deoxy-D-ribulose 5-phosphate <=> Indoleglycerol phosphate + CO2 + H2O (R03508, EC 4.1.1.48). Catalysed by indole-3-glycerol phosphate synthase: trpC (QMP25_26980).
Indoleglycerol phosphate <=> L-Tryptophan. L-Serine + Indoleglycerol phosphate <=> L-Tryptophan + D-Glyceraldehyde 3-phosphate + H2O (R02722, EC 4.2.1.20). Catalysed by tryptophan synthase alpha chain: trpA.
(2R)-O-Phospho-3-sulfolactate <=> (2R)-3-Sulfolactate. (2R)-O-Phospho-3-sulfolactate + H2O <=> (2R)-3-Sulfolactate + Orthophosphate (R05789, EC 3.1.3.71). Catalysed by 2-phosphosulfolactate phosphatase: QMP25_38625.
D-Glucuronate <=> D-Fructuronate (R01482, EC 5.3.1.12). Catalysed by glucuronate isomerase: uxaC (QMP25_13565).
D-glycero-beta-D-manno-Heptose 1,7-bisphosphate <=> D-glycero-beta-D-manno-Heptose 1-phosphate. D-glycero-beta-D-manno-Heptose 1,7-bisphosphate + H2O <=> D-glycero-beta-D-manno-Heptose 1-phosphate + Orthophosphate (R05647, EC 3.1.3.82). Catalysed by D-glycero-D-manno-heptose 1,7-bisphosphate phosphatase: gmhB (QMP25_25740).
L-Tyrosine <=> 3-(4-Hydroxyphenyl)pyruvate. L-Tyrosine + 2-Oxoglutarate <=> 3-(4-Hydroxyphenyl)pyruvate + L-Glutamate (R00734, EC 2.6.1.1, 2.6.1.9). Catalysed by histidinol-phosphate aminotransferase: hisC; aspartate aminotransferase: QMP25_11595.
Iminoaspartate <=> Quinolinate. Quinolinate + 2 H2O + Orthophosphate <=> Iminoaspartate + Glycerone phosphate (R04292, EC 2.5.1.72). Catalysed by quinolinate synthase: nadA (QMP25_09670).
Propanoyl-CoA <=> Propenoyl-CoA. Electron-transferring flavoprotein + Propanoyl-CoA <=> Reduced electron-transferring flavoprotein + Propenoyl-CoA (R04432, EC 1.3.8.1). Catalysed by butyryl-CoA dehydrogenase: QMP25_14960.
O-Phospho-L-homoserine <=> L-Threonine. O-Phospho-L-homoserine + H2O <=> L-Threonine + Orthophosphate (R01466, EC 4.2.3.1). Catalysed by threonine synthase: thrC (QMP25_32970).
Dephospho-CoA <=> CoA. ATP + Dephospho-CoA <=> ADP + CoA (R00130, EC 2.7.1.24). Catalysed by dephospho-CoA kinase: coaE (QMP25_09390).
L-Ascorbate 6-phosphate <=> 3-Dehydro-L-gulonate 6-phosphate. L-Ascorbate 6-phosphate + H2O <=> 3-Dehydro-L-gulonate 6-phosphate (R07677, EC 3.1.1.-). Catalysed by L-ascorbate 6-phosphate lactonase: ulaG (QMP25_40900).
D-Galacturonate <=> D-Tagaturonate (R01983, EC 5.3.1.12). Catalysed by glucuronate isomerase: uxaC.
GTP <=> (8S)-3',8-Cyclo-7,8-dihydroguanosine 5'-triphosphate. GTP + S-Adenosyl-L-methionine + Reduced acceptor <=> (8S)-3',8-Cyclo-7,8-dihydroguanosine 5'-triphosphate + 5'-Deoxyadenosine + L-Methionine + Acceptor (R09394, EC 4.1.99.22). Catalysed by GTP 3',8-cyclase: moaA (QMP25_02150).
(8S)-3',8-Cyclo-7,8-dihydroguanosine 5'-triphosphate <=> Precursor Z. (8S)-3',8-Cyclo-7,8-dihydroguanosine 5'-triphosphate + H2O <=> Precursor Z + Diphosphate (R11372, EC 4.6.1.17). Catalysed by cyclic pyranopterin monophosphate synthase: moaC (QMP25_02145).
L-Serine <=> Pyruvate. L-Serine <=> Pyruvate + Ammonia (R00220, EC 4.3.1.17, 4.3.1.19). Catalysed by L-serine dehydratase: sdaAB (QMP25_11600), sdaAA (QMP25_11605), sdaAA (QMP25_38600), sdaAB (QMP25_38605); threonine dehydratase: ilvA.
3-Aminopropanal <=> beta-Alanine. 3-Aminopropanal + NAD+ + H2O <=> beta-Alanine + NADH + H+ (R00904, EC 1.2.1.3). Catalysed by aldehyde dehydrogenase (NAD+): QMP25_18300.
GDP-mannose <=> GDP-4-dehydro-6-deoxy-D-mannose. GDP-mannose <=> GDP-4-dehydro-6-deoxy-D-mannose + H2O (R00888, EC 4.2.1.47). Catalysed by GDPmannose 4,6-dehydratase: gmd (QMP25_33385).
N6-(1,2-Dicarboxyethyl)-AMP <=> AMP. N6-(1,2-Dicarboxyethyl)-AMP <=> Fumarate + AMP (R01083, EC 4.3.2.2). Catalysed by adenylosuccinate lyase: purB.
Agmatine <=> Putrescine. Agmatine + H2O <=> Putrescine + Urea (R01157, EC 3.5.3.11). Catalysed by agmatinase: speB (QMP25_37720).
N4-Acetylaminobutanal <=> 4-Acetamidobutanoate. N4-Acetylaminobutanal + NAD+ + H2O <=> 4-Acetamidobutanoate + NADH + H+ (R05050, EC 1.2.1.3). Catalysed by aldehyde dehydrogenase (NAD+): QMP25_18300.
Sulfite <=> Hydrogen sulfide. Hydrogen sulfide + 3 NADP+ + 3 H2O <=> Sulfite + 3 NADPH + 3 H+ (R00858, EC 1.8.1.2). Catalysed by anaerobic sulfite reductase subunit C: asrC (QMP25_11520); anaerobic sulfite reductase subunit A: asrA (QMP25_11530); anaerobic sulfite reductase subunit B: asrB (QMP25_11525).
2,5-Dioxopentanoate <=> 2-Oxoglutarate. 2,5-Dioxopentanoate + NADP+ + H2O <=> 2-Oxoglutarate + NADPH + H+ (R00264, EC 1.2.1.3). Catalysed by aldehyde dehydrogenase (NAD+): QMP25_18300.
(S)-1-Pyrroline-5-carboxylate <=> L-Proline. L-Proline + NAD+ <=> (S)-1-Pyrroline-5-carboxylate + NADH + H+ (R01248, EC 1.5.1.2). Catalysed by pyrroline-5-carboxylate reductase: proC.
D-glycero-alpha-D-manno-Heptose 1,7-bisphosphate <=> D-glycero-alpha-D-manno-Heptose 1-phosphate. D-glycero-alpha-D-manno-Heptose 1,7-bisphosphate + H2O <=> D-glycero-alpha-D-manno-Heptose 1-phosphate + Orthophosphate (R09771, EC 3.1.3.83). Catalysed by D-glycero-D-manno-heptose 1,7-bisphosphate phosphatase: gmhB.
3-Phosphonooxypyruvate <=> O-Phospho-L-serine. O-Phospho-L-serine + 2-Oxoglutarate <=> 3-Phosphonooxypyruvate + L-Glutamate (R04173, EC 2.6.1.52). Catalysed by phosphoserine aminotransferase: serC.
Chorismate <=> Prephenate (R01715, EC 5.4.99.5). Catalysed by chorismate mutase / prephenate dehydratase: QMP25_31940.
Prephenate <=> Phenylpyruvate. Prephenate <=> Phenylpyruvate + H2O + CO2 (R01373, EC 4.2.1.51). Catalysed by chorismate mutase / prephenate dehydratase: QMP25_31940.
Phenylpyruvate <=> L-Phenylalanine. L-Phenylalanine + 2-Oxoglutarate <=> Phenylpyruvate + L-Glutamate (R00694, EC 2.6.1.1, 2.6.1.9). Catalysed by histidinol-phosphate aminotransferase: hisC; aspartate aminotransferase: QMP25_11595.
L-Arogenate <=> L-Phenylalanine. L-Arogenate <=> L-Phenylalanine + H2O + CO2 (R00691, EC 4.2.1.51). Catalysed by chorismate mutase / prephenate dehydratase: QMP25_31940.
Starch <=> D-Glucose 1-phosphate. Starch + Orthophosphate <=> Amylose + D-Glucose 1-phosphate (R02111, EC 2.4.1.1). Catalysed by glycogen phosphorylase: QMP25_13915; 4-alpha-glucanotransferase: malQ (QMP25_14920), malQ (QMP25_21895), malQ (QMP25_24910).
Hexadecanoic acid <=> Palmitoyl-CoA. ATP + Hexadecanoic acid + CoA <=> AMP + Palmitoyl-CoA + Diphosphate (R01280, EC 6.2.1.3). Catalysed by long-chain-fatty-acid---CoA ligase: QMP25_24800.
Ubiquinone + NADH + H+ => Ubiquinol + NAD+. Ubiquinone + NADH + H+ + 4 H+ <=> Ubiquinol + NAD+ + 4 H+ (R11945, EC 7.1.1.2). Catalysed by NADH-quinone oxidoreductase subunit E: QMP25_14370.
D-Ribose 5-phosphate + D-Glyceraldehyde 3-phosphate + L-Glutamine <=> Pyridoxal phosphate. D-Ribose 5-phosphate + D-Glyceraldehyde 3-phosphate + L-Glutamine <=> Pyridoxal phosphate + L-Glutamate + 3 H2O + Orthophosphate (R10089, EC 4.3.3.6). Catalysed by pyridoxal 5'-phosphate synthase pdxS subunit: pdxS (QMP25_18530); pyridoxal 5'-phosphate synthase pdxT subunit: pdxT (QMP25_18525).
2-Oxoadipate <=> Glutaryl-CoA. 2-Oxoadipate + CoA + NAD+ <=> Glutaryl-CoA + CO2 + NADH + H+ (R01933, EC 1.2.1.-). Catalysed by dihydrolipoyl dehydrogenase: lpdA.
Malonyl-[acyl-carrier protein] + Hexadecanoyl-[acp] <=> 3-Oxostearoyl-[acp]. Hexadecanoyl-[acp] + Malonyl-[acyl-carrier protein] <=> 3-Oxostearoyl-[acp] + Acyl-carrier protein + CO2 (R07762, EC 2.3.1.179). Catalysed by 3-oxoacyl-[acyl-carrier-protein] synthase II: fabF.
(2E)-Octadecenoyl-[acp] <=> Octadecanoyl-[acyl-carrier protein]. (2E)-Octadecenoyl-[acp] + NADH + H+ <=> Octadecanoyl-[acyl-carrier protein] + NAD+ (R07765, EC 1.3.1.9). Catalysed by enoyl-[acyl-carrier protein] reductase II: fabK.
Octanoic acid <=> [Lipoyl-carrier protein E2]-N6-octanoyl-L-lysine. ATP + Octanoic acid + Lipoyl-carrier protein E2 <=> [Lipoyl-carrier protein E2]-N6-octanoyl-L-lysine + AMP + Diphosphate (R12429, EC 6.3.1.20). Catalysed by lipoate---protein ligase: QMP25_31085.
CoA <=> Acyl-carrier protein. CoA + Apo-[acyl-carrier protein] <=> Adenosine 3',5'-bisphosphate + Acyl-carrier protein (R01625, EC 2.7.8.7, 2.7.8.-). Catalysed by holo-[acyl-carrier protein] synthase: acpS (QMP25_10410); 4'-phosphopantetheinyl transferase: QMP25_07830, QMP25_09085, QMP25_18305, QMP25_41590.
Propanoyl-CoA <=> Propanoyl phosphate. Propanoyl-CoA + Orthophosphate <=> Propanoyl phosphate + CoA (R00921, EC 2.3.1.8). Catalysed by phosphate acetyltransferase: pta.
Fumarate <=> L-Aspartate. L-Aspartate <=> Fumarate + Ammonia (R00490, EC 4.3.1.1). Catalysed by aspartate ammonia-lyase: aspA (QMP25_07640).
L-Glutamate <=> L-Glutamine. L-Glutamine + H2O <=> L-Glutamate + Ammonia (R00256, EC 6.3.5.5). Catalysed by carbamoyl-phosphate synthase large subunit: carB.
2-Oxoglutarate <=> L-Glutamate. 2 L-Glutamate + NADP+ <=> L-Glutamine + 2-Oxoglutarate + NADPH + H+ (R00114, EC 1.4.1.13). Catalysed by glutamate synthase (NADPH) small chain: gltA, QMP25_40555.
